Pyruvate metabolism in Streptococcus agalactiae GB00020
Subsystem of AGORA2 Streptococcus agalactiae GB00020, a genome-scale metabolic model of Streptococcus agalactiae GB00020, version 2.01. It holds 23 reactions and 37 genes.

- Aminoacetaldehyde + H2O + NAD+ <=> Glycine + 2 H+ + NADH in the cytosol. aldehyde dehydrogenase (aminoacetaldehyde, nad[c]) (EC 1.2.1.3), encoded by WP_000323650.1.
- Acetate + ATP <=> Acetyl phosphate + ADP in the cytosol. acetate kinase (EC 2.7.2.1), encoded by SAG0305_RS119695 or WP_000047534.1.
- Acetyl-CoA + phosphate <=> Acetyl phosphate + CoA in the cytosol. phosphotransacetylase (EC 2.3.1.8), encoded by WP_032455382.1 or SAG0305_RS111380.
- (R)-Acetoin + NAD+ => Diacetyl + H+ + NADH in the cytosol. acetoin dehydrogenase (EC 1.1.1.5), encoded by SAG0305_RS112140.
- (R)-Acetoin <=> (S)-Acetoin in the cytosol. (R)-Acetoin racemase, encoded by SAG0305_RS116695 or WP_000106178.1 or SAG0305_RS116895.
- D-Glyceraldehyde + H+ + NADH <=> Glycerol + NAD+ in the cytosol. alcohol dehydrogenase (glycerol) (EC 1.1.1.1), encoded by SAG0305_RS113695 or SAG0305_RS113700 or QOR44_RS07990 [WP_001200719.1].
- L-lactate => Acetaldehyde + Formate in the cytosol. S lactate acetaldehyde lyase formate forming, encoded by SAG0305_RS118835.
- Acetaldehyde + CoA + NAD+ <=> Acetyl-CoA + H+ + NADH in the cytosol. acetaldehyde dehydrogenase (acetylating) (EC 1.2.1.10), encoded by SAG0305_RS113695.
- Acetyl-CoA + Carboxybiotin-carboxyl-carrier protein => Holocarboxylase (biotin covalent bound to Lys residue of apoC) + Malonyl-CoA in the cytosol. Acetyl-CoA:carbon-dioxide ligase (ADP-forming) (EC 6.4.1.2), encoded by SAG0305_RS119335 and SAG0305_RS119340.
- 2 Ferricytochrome c + L-lactate => 2 Ferrocytochrome C + 2 H+ + Pyruvate in the cytosol. L-Lactate dehydrogenase, irreversible, encoded by SAG0305_RS113895 or QOR44_RS04470 [WP_000127487.1] or WP_000197060.1 or SAG0305_RS113355.
- 2-Oxobutanoate + H+ + Pyruvate => (S)-2-Aceto-2-hydroxybutanoate + CO2 in the cytosol. 2-aceto-2-hydroxybutanoate synthase (EC 2.2.1.6), encoded by alsS [WP_000140344.1].
- D-lactate + NAD+ <=> H+ + NADH + Pyruvate in the cytosol. D-Lactate Dehydrogenase (EC 1.1.1.28), encoded by SAG0305_RS115025 or SAG0305_RS115025.
- CoA + Pyruvate => Acetyl-CoA + Formate in the cytosol. pyruvate formate lyase (EC 2.3.1.54), encoded by SAG0305_RS116580 or (SAG0305_RS117660 or SAG0305_RS113085).
- L-lactate + Ubiquinone-8 => Pyruvate + Ubiquinol-8 in the cytosol. L-Lactate dehydrogenase (ubiquinone) (EC 1.1.2.3), encoded by SAG0305_RS113355 or SAG0305_RS113895 or QOR44_RS04470 [WP_000127487.1] or WP_000197060.1.
- L-lactate + Menaquinone 8 => Menaquinol 8 + Pyruvate in the cytosol. L-Lactate dehydrogenase (menaquinone) (EC 1.1.2.3), encoded by SAG0305_RS113355 or SAG0305_RS113895 or QOR44_RS04470 [WP_000127487.1] or WP_000197060.1.
- L-malate + NADP+ => CO2 + NADPH + Pyruvate in the cytosol. Malic Enzyme (NADP) (EC 1.1.1.40), encoded by SAG0305_RS120305.
- H+ + Oxaloacetate + phosphate <=> CO2 + H2O + Phosphoenolpyruvate in the cytosol. phosphoenolpyruvate carboxylase, reversible (EC 4.1.1.31), encoded by WP_000019267.1 or SAG0305_RS114710.
- glycerone + Phosphoenolpyruvate => Dihydroxyacetone phosphate + Pyruvate in the cytosol. Dihydroxyacetone phosphotransferase (EC 2.7.1.121), encoded by SAG0305_RS116245 or SAG0305_RS116245 or SAG0305_RS116240 or SAG0305_RS116235.
- Acetate + Diphosphate => Acetyl phosphate + phosphate in the cytosol. Pyrophosphate:acetate phosphotransferase, encoded by SAG0305_RS118525 or SAG0305_RS118230 or arcC [WP_000237847.1] or WP_001074358.1.
- 2 Ferricytochrome c + D-lactate => 2 Ferrocytochrome C + 2 H+ + Pyruvate in the cytosol. D-Lactate dehydrogenase irreversible (EC 1.1.2.4, 1.1.2.5), encoded by SAG0305_RS115025.
- H2O + (R)-S-lactoylglutathionate(1-) => Reduced glutathione + H+ + D-lactate in the cytosol. Hydroxyacylglutathione Hydrolase (EC 3.1.2.6), encoded by SAG0305_RS112145.
- Reduced glutathione + methylglyoxal => (R)-S-lactoylglutathionate(1-) in the cytosol. Lactoylglutathione Lyase (EC 4.4.1.5), encoded by SAG0305_RS115495 or gloA [WP_001116199.1].
- D-lactate + Ubiquinone-8 => Pyruvate + Ubiquinol-8 in the cytosol. D-lactate dehydrogenase (EC 1.1.2.4), encoded by SAG0305_RS115025.